Urea cycle in Enterococcus faecalis D3
Subsystem of AGORA2 Enterococcus faecalis D3, a genome-scale metabolic model of Enterococcus faecalis D3, version 2.01. It holds 4 reactions and 2 genes.

- L-Glutamate 5-semialdehyde => 1-Pyrroline-5-carboxylate + Water + proton in the cytosol. L-Glutamate 5-Semialdehyde Dehydratase (Spontaneous), no gene assigned. Rhea 28237; KEGG R03314; MetaNetX MNXR99897.
- Carbamoyl phosphate + Ornithine <=> L-citrulline + proton + hydrogenphosphate in the cytosol. ornithine carbamoyltransferase (EC 2.1.3.3), encoded by 1169288.3.143_21.peg or 1169288.3.2301_21.peg. MetaNetX MNXR51003.
- proton + Ornithine => Carbon dioxide + Putrescine in the cytosol. Ornithine Decarboxylase (EC 4.1.1.17), no gene assigned. Rhea 22967; KEGG R00670; MetaNetX MNXR102209.
- S-Adenosylmethioninamine + Putrescine => 5-Methylthioadenosine + proton + Spermidine in the cytosol. Spermidine Synthase (EC 2.5.1.16), no gene assigned. KEGG R01920; MetaNetX MNXR95860.